Lipopolysaccharide biosynthesis in Candidatus Gastranaerophilales bacterium HUM_12
Subsystem of 1916225.0 (lanl/friendlyNets), a genome-scale metabolic model of Candidatus Gastranaerophilales bacterium HUM_12. It holds 18 reactions and 15 genes.
The model file names no subsystems; reactions are grouped by the subsystem or pathway that their identifiers have in BiGG, VMH, KEGG or MetaCyc, so a group may be only a fragment of its pathway.

1. phosphoenolpyruvate:D-arabinose-5-phosphate C-(1-carboxyvinyl)transferase (phosphate-hydrolysing, 2-carboxy-2-oxoethyl-forming), EC 2.5.1.55, 4.1.2.16
   H2O + Phosphoenolpyruvate + D-Arabinose5-phosphate => 3-Deoxy-D-manno-octulosonate8-phosphate + Phosphate  (cytosol)
   Genes: DAA99723.1

2. 3-Deoxy-D-manno-octulosonate-8-phosphate 8-phosphohydrolase, EC 3.1.3.45
   H2O + 3-Deoxy-D-manno-octulosonate8-phosphate => KDO + Phosphate  (cytosol)
   Genes: DAB03157.1

3. CTP:3-deoxy-D-manno-octulosonate cytidylyltransferase, EC 2.7.7.38
   CTP + KDO => CMP-KDO + PPi + H+  (cytosol)
   Genes: DAB03114.1

4. CMP-3-deoxy-D-manno-oct-2-ulosonate:(KDO)-lipid IVA 3-deoxy-D-manno-oct-2-ulosonate transferase, EC 2.4.99.13
   KDO-lipid IV(A) + CMP-KDO <=> kdo2-lipid iva + CMP + H+  (cytosol)
   Genes: DAB01053.1

5. Endotoxin Synthesis (lauroyl transferase), EC 2.3.1.-, 2.3.1.241
   kdo2-lipid iva + Dodecanoyl-ACP => Lauroyl-KDO2-lipid IV(A) + ACP  (cytosol)

6. Endotoxin Synthesis (myristoyl transferase), EC 2.3.1.-
   Lauroyl-KDO2-lipid IV(A) + Myristoyl-ACP => kdo2-lipid a + ACP  (cytosol)

7. CMP-3-deoxy-D-manno-oct-2-ulosonate:lipid IVA 3-deoxy-D-manno-oct-2-ulosonate transferase, EC 2.4.99.12
   CMP-KDO + Lipid IV(A) <=> CMP + H+ + KDO-lipid IV(A)  (cytosol)
   Genes: DAB01053.1

8. (R)-3-Hydroxytetradecanoly-[acyl-carrier-protein]:UDP-N-acetyl-glucosamine 3-O-(3-hydroxytetradecanoyl)transferase, EC 2.3.1.129
   UDP-N-acetylglucosamine + H+ + HMA => UDP-3-O-(beta-hydroxymyristoyl)-N-acetylglucosamine + ACP  (cytosol)
   Genes: DAB02589.1 or DAB01628.1 or DAB04331.1 or DAB01627.1

9. UDP-3-O-[(3R)-3-hydroxymyristoyl]-N-acetylglucosamine amidohydrolase, EC 3.5.1.108
   UDP-3-O-(beta-hydroxymyristoyl)-N-acetylglucosamine + H2O <=> Acetate + UDP-3-O-(beta-hydroxymyristoyl)-D-glucosamine  (cytosol)
   Genes: DAB04130.1

10. (3R)-3-hydroxymyristoyl-[acyl-carrier protein]:UDP-3-O-[(3R)-3-hydroxymyristoyl]-alpha-D-glucosamine N-acetyltransferase, EC 2.3.1.191
   UDP-3-O-(beta-hydroxymyristoyl)-D-glucosamine + HMA => UDP-2,3-bis(3-hydroxytetradecanoyl)glucosamine + ACP  (cytosol)
   Genes: DAB04129.1

11. UDP-2,3-bis(3-hydroxytetradecanoyl)glucosamine:2,3-bis-(3-hydroxytetradecanoyl)-alpha-D-glucosaminyl-1-phosphate 2,3-bis(3-hydroxytetradecanoyl)-glucosaminyltransferase, EC 2.4.1.182
   UDP-2,3-bis(3-hydroxytetradecanoyl)glucosamine + Lipid X <=> UDP + Lipid A disaccharide  (cytosol)
   Genes: DAB04235.1

12. ATP:2,3,2',3'-tetrakis(3-hydroxytetradecanoyl)-D-glucosaminyl-beta-D-1,6-glucosaminyl-alpha-phosphate 4-O'-phosphotransferase, EC 2.7.1.130
   Lipid A disaccharide + ATP => Lipid IV(A) + ADP + H+  (cytosol)
   Genes: DAB01213.1

13. UDP-2,3-bis[(3R)-3-hydroxymyristoyl]-alpha-D-glucosamine 2,3-bis[(3R)-3-hydroxymyristoyl]-beta-D-glucosaminyl 1-phosphate phosphohydrolase, EC 3.6.1.54
   H2O + UDP-2,3-bis(3-hydroxytetradecanoyl)glucosamine => 2 H+ + UMP + Lipid X  (cytosol)
   Genes: DAB04234.1

14. D-glycero-beta-D-manno-heptose-7-phosphate aldose-ketose-isomerase, EC 5.3.1.28
   Sedoheptulose7-phosphate => D-Glycero-D-manno-heptose7-phosphate  (cytosol)

15. ATP:D-glycero-beta-D-manno-heptose 7-phosphate 1-phosphotransferase, EC 2.7.1.167
   D-Glycero-D-manno-heptose7-phosphate + ATP => D-Glycero-D-manno-heptose1-7-bisphosphate + ADP + H+  (cytosol)
   Genes: DAB04128.1 or DAB03641.1 or DAB04128.1 or DAB03641.1

16. D-glycero-beta-D-manno-heptose 1,7-bisphosphate 7-phosphohydrolase, EC 3.1.3.82
   H2O + D-Glycero-D-manno-heptose1-7-bisphosphate => Phosphate + D-Glycero-D-manno-heptose1-phosphate  (cytosol)

17. ATP:D-glycero-beta-D-manno-heptose 1-phosphate adenylyltransferase, EC 2.7.7.70
   D-Glycero-D-manno-heptose1-phosphate + ATP => ADP-D-glycero-D-manno-heptose + PPi  (cytosol)
   Genes: DAB04128.1 or DAB03641.1 or DAB04128.1 or DAB03641.1

18. ADP-D-glycero-D-manno-heptose 6-epimerase, EC 5.1.3.20
   ADP-D-glycero-D-manno-heptose => ADP-L-glycero-D-manno-heptose  (cytosol)